One subsystem of AGORA2 Escherichia coli 201600 1, a genome-scale metabolic model of Escherichia coli 201600 1, version 2.01: 15 reactions and 20 genes.

1. 4-amino-5-hydroxymethyl-2-methylpyrimidine synthetase
   5-amino-1-(5-phospho-D-ribosyl)imidazole + H2O → 4-Amino-5-hydroxymethyl-2-methylpyrimidine + glycolaldehyde + 0.5 O2 + phosphate  (cytosol)
   Genes: EC2016001_RS24860

2. hydroxymethylpyrimidine kinase (ATP), EC 2.7.1.49
   4-Amino-5-hydroxymethyl-2-methylpyrimidine + ATP → 4-Amino-2-methyl-5-phosphomethylpyrimidine + ADP + H+  (cytosol)
   Genes: EC2016001_RS14545

3. phosphomethylpyrimidine kinase, EC 2.7.4.7
   4-Amino-2-methyl-5-phosphomethylpyrimidine + ATP → 2-Methyl-4-amino-5-hydroxymethylpyrimidine diphosphate + ADP  (cytosol)
   Genes: 1116129.3.2914_18.peg

4. thiamine-phosphate diphosphorylase, EC 2.5.1.3
   2-Methyl-4-amino-5-hydroxymethylpyrimidine diphosphate + 4-Methyl-5-(2-phosphoethyl)-thiazole + H+ → Diphosphate + Thiamin monophosphate  (cytosol)
   Genes: EC2016001_RS24855

5. Thiamin Phosphatase, EC 3.1.3.1, 3.1.3.100, 3.1.3.2
   H2O + Thiamin monophosphate → phosphate + Thiamin  (cytosol)

6. thiamine kinase, EC 2.7.1.89
   ATP + Thiamin → ADP + H+ + Thiamin monophosphate  (cytosol)
   Genes: EC2016001_RS08605 or WP_001116592.1

7. thiamine-phosphate kinase, EC 2.7.4.16
   ATP + Thiamin monophosphate → ADP + Thiamine diphosphate  (cytosol)
   Genes: EC2016001_RS04365 or WP_000752115.1

8. Thiamine-phosphate diphosphorylase
   2-Methyl-4-amino-5-hydroxymethylpyrimidine diphosphate + 4-Methyl-5-[2-(phosphonooxy)ethyl]-1,3-thiazole-2-carboxylate + 2 H+ ⇌ CO2 + Diphosphate + Thiamin monophosphate  (cytosol)
   Genes: 1116129.3.4960_5.peg

9. thiaminase, EC 3.5.99.2
   H2O + Thiamin → 4-Amino-5-hydroxymethyl-2-methylpyrimidine + 4-Methyl-5-(2-hydroxyethyl)-thiazole + H+  (cytosol)
   Genes: EC2016001_RS05565 or WP_000766900.1 or WP_001237072.1

10. hydroxyethylthiazole kinase, EC 2.7.1.50
   4-Methyl-5-(2-hydroxyethyl)-thiazole + ATP → 4-Methyl-5-(2-phosphoethyl)-thiazole + ADP + H+  (cytosol)
   Genes: WP_001195564.1 or EC2016001_RS14550

11. 4-amino-2-methyl-5-phosphomethylpyrimidine synthetase
   5-amino-1-(5-phospho-D-ribosyl)imidazole + H2O + NAD+ → 4-Amino-2-methyl-5-phosphomethylpyrimidine + 2 Formate + 3 H+ + NADH  (cytosol)

12. 4-amino-2-methyl-5-phosphomethylpyrimidine synthetase
   5-amino-1-(5-phospho-D-ribosyl)imidazole + S-Adenosyl-L-methionine → 4-Amino-2-methyl-5-phosphomethylpyrimidine + carbon monoxide + 5-Deoxyadenosine + Formate + 2 H+ + L-methionine  (cytosol)
   Genes: 1116129.3.4961_16.peg

13. tRNA uracil 4-sulfurtransferase
   Adenylyl-[ThiS protein] + S-sulfanylcysteine-[IscS protein] + NADPH ⇌ AMP + HS-[IscS protein] + NADP+ + Thiocarboxy-[ThiS protein]  (cytosol)
   Genes: 1116129.3.885_15.peg

14. Thiazole synthase
   1-deoxy-D-xylulose 5-phosphate + Iminoglycine + Thiocarboxy-[ThiS protein] ⇌ 2-[(2R,5Z)-2-Carboxy-4-methylthiazol-5(2H)-ylidene]ethyl phosphate + 2 H2O + H+ + [ThiS protein]  (cytosol)
   Genes: 1116129.3.4957.peg

15. thiazole phosphate synthesis
   ATP + L-cysteine + 1-deoxy-D-xylulose 5-phosphate + L-tyrosine → 4-Hydroxy-benzyl alcohol + 4-Methyl-5-(2-phosphoethyl)-thiazole + L-alanine + AMP + CO2 + H2O + H+ + Diphosphate  (cytosol)
   Genes: EC2016001_RS24845 and unknown genes and EC2016001_RS24850 and EC2016001_RS24840 and unknown gene

Genes: EC2016001_RS24860, 1116129.3.4961_16.peg, 1116129.3.4957.peg, WP_001195564.1, EC2016001_RS14550, EC2016001_RS14545, 1116129.3.2914_18.peg, 1116129.3.885_15.peg, EC2016001_RS24845, EC2016001_RS24850, EC2016001_RS24840, EC2016001_RS08605, WP_001116592.1, EC2016001_RS05565, WP_000766900.1, WP_001237072.1, EC2016001_RS04365, WP_000752115.1, EC2016001_RS24855, 1116129.3.4960_5.peg

Subsystem: Thiamine metabolism